Phenylalanine, tyrosine and tryptophan biosynthesis in Dactylococcopsis salina PCC 8305
Subsystem of KBase model GCF_000317615.1, a genome-scale metabolic model of Dactylococcopsis salina PCC 8305. It holds 20 reactions and 20 genes.
The model file names no subsystems; reactions are grouped by the subsystem or pathway that their identifiers have in BiGG, VMH, KEGG or MetaCyc, so a group may be only a fragment of its pathway.

1. L-arogenate:NADP+ oxidoreductase (rxn00526_c0), EC 1.3.1.78, 1.3.1.79
   NADP + Pretyrosine → NADPH + CO2 + L-Tyrosine  (cytosol)
   Genes: DACSA_RS03650

2. ATP:shikimate 3-phosphotransferase (rxn01739_c0), EC 2.7.1.71
   ATP + Shikimate ⇌ ADP + H+ + 3-phosphoshikimate  (cytosol)
   Genes: DACSA_RS03675

3. Phosphoenolpyruvate:3-phosphoshikimate 5-O-(1-carboxyvinyl)-transferase (rxn02476_c0), EC 2.5.1.19
   Phosphoenolpyruvate + 3-phosphoshikimate ⇌ Phosphate + 5-O--1-Carboxyvinyl-3-phosphoshikimate  (cytosol)
   Genes: DACSA_RS14890

4. 5-O-(1-Carboxyvinyl)-3-phosphoshikimate phosphate-lyase (chorismate-forming) (rxn01255_c0), EC 4.2.3.5
   5-O--1-Carboxyvinyl-3-phosphoshikimate → Phosphate + Chorismate  (cytosol)
   Genes: DACSA_RS00445

5. Chorismate pyruvate-lyase (amino-accepting) (rxn00727_c0), EC 4.1.3.27
   L-Glutamine + Chorismate → Pyruvate + L-Glutamate + H+ + Anthranilate  (cytosol)
   Genes: DACSA_RS04165 and DACSA_RS05765

6. N-(5-Phospho-D-ribosyl)anthranilate:pyrophosphate phosphoribosyl-transferase (rxn00791_c0), EC 2.4.2.18
   Anthranilate + PRPP → PPi + H+ + N-5-phosphoribosyl-anthranilate  (cytosol)
   Genes: DACSA_RS16685 and DACSA_RS16480

7. N-(5-Phospho-beta-D-ribosyl)anthranilate ketol-isomerase (rxn02508_c0), EC 5.3.1.24
   N-5-phosphoribosyl-anthranilate ⇌ 1-(2-carboxyphenylamino)-1-deoxyribulose 5-phosphate  (cytosol)
   Genes: DACSA_RS14805

8. 1-(2-Carboxyphenylamino)-1-deoxy-D-ribulose-5-phosphate carboxy-lyase(cyclizing) (rxn02507_c0), EC 4.1.1.48
   H+ + 1-(2-carboxyphenylamino)-1-deoxyribulose 5-phosphate → H2O + CO2 + Indoleglycerol phosphate  (cytosol)
   Genes: DACSA_RS16340

9. (1S,2R)-1-C-(indol-3-yl)glycerol 3-phosphate D-glyceraldehyde-3-phosphate-lyase (rxn01682_c0), EC 4.1.2.8, 4.2.1.20
   Indoleglycerol phosphate ⇌ Glyceraldehyde3-phosphate + indol  (cytosol)
   Genes: DACSA_RS07650 and DACSA_RS14615

10. L-serine hydro-lyase (adding indole; L-tryptophan-forming) (rxn00474_c0), EC 4.2.1.122, 4.2.1.20
   L-Serine + indol → H2O + L-Tryptophan  (cytosol)
   Genes: DACSA_RS07650 and DACSA_RS14615

11. Chorismate pyruvatemutase (rxn01256_c0), EC 5.4.99.5
   Chorismate → Prephenate  (cytosol)
   Genes: DACSA_RS04955

12. Prephenate:NAD+ oxidoreductase(decarboxylating) (rxn01268_c0), EC 1.3.1.12
   NAD + Prephenate → NADH + CO2 + p-hydroxyphenylpyruvate  (cytosol)
   Genes: DACSA_RS04900 and DACSA_RS08625

13. Prephenate:NADP+ oxidoreductase(decarboxylating) (rxn01269_c0), EC 1.3.1.13
   NADP + Prephenate → NADPH + CO2 + p-hydroxyphenylpyruvate  (cytosol)
   Genes: DACSA_RS08625 and DACSA_RS04900

14. prephenate hydro-lyase (decarboxylating; phenylpyruvate-forming) (rxn01000_c0), EC 4.2.1.51, 4.2.1.91
   H+ + Prephenate → H2O + CO2 + Phenylpyruvate  (cytosol)
   Genes: DACSA_RS14260

15. chorismate pyruvate-lyase (amino-accepting; anthranilate-forming) (rxn00726_c0), EC 4.1.3.27
   NH3 + Chorismate → H2O + Pyruvate + H+ + Anthranilate  (cytosol)
   Genes: DACSA_RS04165 and DACSA_RS05765

16. Shikimate:NADP+ 3-oxidoreductase (rxn01740_c0), EC 1.1.1.25, 1.1.1.282
   NADP + Shikimate ⇌ NADPH + H+ + 3-Dehydroshikimate  (cytosol)
   Genes: DACSA_RS13245

17. Phosphoenolpyruvate:D-erythrose-4-phosphate C-(1-carboxyvinyl)transferase (phosphate hydrolysing, 2-carboxy-2-oxoethyl-forming) (rxn01332_c0), EC 2.5.1.54, 4.1.2.15
   H2O + Phosphoenolpyruvate + D-Erythrose4-phosphate → Phosphate + DAHP  (cytosol)
   Genes: DACSA_RS13465

18. 2-Dehydro-3-deoxy-D-arabino-heptonate 7-phosphate phosphate-lyase (cyclyzing) (rxn02212_c0), EC 4.2.3.4
   DAHP → Phosphate + 5-Dehydroquinate  (cytosol)
   Genes: DACSA_RS01995

19. 3-Dehydroquinate hydro-lyase (rxn02213_c0), EC 4.2.1.10
   5-Dehydroquinate → H2O + 3-Dehydroshikimate  (cytosol)
   Genes: DACSA_RS11115

20. L-arogenate:NAD+ oxidoreductase (rxn00525_c0), EC 1.3.1.43, 1.3.1.79
   NAD + Pretyrosine → NADH + CO2 + L-Tyrosine  (cytosol)
   Genes: DACSA_RS03650